1262889.0 (lanl/friendlyNets): Cysteine and methionine metabolism
Organism: Eubacterium sp. CAG:38
16 reactions and 18 genes.
The model file names no subsystems; reactions are grouped by the subsystem or pathway that their identifiers have in BiGG, VMH, KEGG or MetaCyc, so a group may be only a fragment of its pathway.

1. acetyl-CoA:L-serine O-acetyltransferase (rxn00423_c0), EC 2.3.1.30
   Acetyl-CoA + L-Serine → CoA + O-Acetyl-L-serine  (cytosol)
   Genes: CDE35104.1

2. O3-acetyl-L-serine:hydrogen-sulfide 2-amino-2-carboxyethyltransferase (rxn00649_c0), EC 2.5.1.47, 2.5.1.65
   H2S + O-Acetyl-L-serine → Acetate + L-Cysteine  (cytosol)
   Genes: CDE35704.1 or CDE35360.1

3. L-Cysteine:2-oxoglutarate aminotransferase (rxn00647_c0), EC 2.6.1.1, 2.6.1.3
   2-Oxoglutarate + L-Cysteine ⇌ Mercaptopyruvate + L-Glutamate  (cytosol)
   Genes: CDE37112.1 or CDE35846.1 or CDE35353.1 or CDE36270.1

4. O-Succinyl-L-homoserine succinate-lyase (adding cysteine) (rxn15395_c0), EC 2.5.1.48, 4.2.99.9
   L-Cysteine + O-Succinyl-L-homoserine ⇌ (2R)-2-azaniumyl-4-{[(2R)-2-azaniumyl-2-carboxylatoethyl]sulfanyl}butanoate + Succinate + H+  (cytosol)
   Genes: CDE37182.1 or CDE37295.1 or CDE36340.1

5. S-Adenosyl-L-homocysteine homocysteinylribohydrolase (rxn00143_c0), EC 3.2.2.9
   H2O + S-Adenosyl-homocysteine ⇌ Adenine + S-Ribosylhomocysteine  (cytosol)
   Genes: CDE35329.1 or CDE36846.1

6. Methylthioadenosine methylthioribohydrolase (rxn01021_c0), EC 3.2.2.16, 3.2.2.9
   5-Methylthioadenosine + H2O ⇌ Adenine + 5-Methylthio-D-ribose  (cytosol)
   Genes: (CDE35329.1 or CDE36846.1) and (CDE35329.1 or CDE36846.1)

7. S-Adenosylmethioninamine:putrescine 3-aminopropyltransferase (rxn01406_c0), EC 2.5.1.16
   S-Adenosylmethioninamine + Putrescine → H+ + 5-Methylthioadenosine + Spermidine  (cytosol)
   Genes: CDE36896.1

8. Succinyl-CoA:L-homoserine O-succinyltransferase (rxn01304_c0), EC 2.3.1.46
   Succinyl-CoA + L-Homoserine → CoA + O-Succinyl-L-homoserine  (cytosol)
   Genes: CDE35677.1

9. O4-succinyl-L-homoserine:hydrogen sulfide S-(3-amino-3-carboxypropyl)transferase (rxn05957_c0), EC 2.5.1.-, 2.5.1.48
   O-Succinyl-L-homoserine + H2S → Succinate + Homocysteine  (cytosol)
   Genes: CDE37182.1 or CDE37295.1 or CDE36340.1

10. 5-Methyltetrahydropteroyltri-L-glutamate:L-homocysteine S-methyltransferase (rxn03052_c0), EC 2.1.1.14
   Homocysteine + 5-Methyltetrahydropteroyltri-L-glutamate ⇌ L-Methionine + Tetrahydropteroyltri-L-glutamate  (cytosol)
   Genes: CDE35583.1

11. ATP:L-methionine S-adenosyltransferase (rxn00126_c0), EC 2.5.1.6
   H2O + ATP + L-Methionine → Phosphate + PPi + S-Adenosyl-L-methionine + H+  (cytosol)
   Genes: CDE36479.1

12. 5-Methyltetrahydrofolate:L-homocysteine S-methyltransferase (rxn00693_c0), EC 2.1.1.13
   Homocysteine + 5-Methyltetrahydrofolate ⇌ L-Methionine + Tetrahydrofolate  (cytosol)
   Genes: CDE37302.1 or CDE37303.1

13. Acetyl-CoA:L-homoserine O-acetyltransferase (rxn01303_c0), EC 2.3.1.31
   Acetyl-CoA + L-Homoserine → CoA + O-Acetyl-L-homoserine  (cytosol)

14. O-acetyl-L-homoserine acetate-lyase (L-homocysteine forming) (rxn06078_c0)
   O-Acetyl-L-homoserine + H2S2O3 + trdrd → Acetate + H+ + Sulfite + Homocysteine + trdox  (cytosol)
   Genes: CDE37182.1 or CDE37295.1 or CDE36340.1

15. O-acetyl-L-homoserine:hydrogen sulfide S-(3-amino-3-carboxypropyl)transferase (rxn00952_c0), EC 2.5.1.49, 4.2.99.10
   H2S + O-Acetyl-L-homoserine → Acetate + Homocysteine  (cytosol)
   Genes: CDE37182.1 or CDE37295.1 or CDE36340.1

16. S-Adenosyl-L-homocysteine hydrolase (rxn00141_c0), EC 3.3.1.1
   H2O + S-Adenosyl-homocysteine → Homocysteine + Adenosine  (cytosol)